One subsystem of Phycisphaera-mikurensis (paromita98/RECONSTRUCTION-OF-GENOME-SCALE-METABOLIC-MODEL), a genome-scale metabolic model of Phycisphaera mikurensis: 3 reactions.

1. rxn03721, EC 3.1.8.1
   H2O + DNTP ⇌ H+ + PNP + DETP  (cytosol)
   KEGG R05421; MetaNetX MNXR109569

2. rxn03837, EC 3.1.8.1
   H2O + Paraoxon ⇌ H+ + PNP + Diethylphosphoric acid  (cytosol)
   KEGG R05548; MetaNetX MNXR109675

3. rxn11584, EC 3.1.8.1
   H2O + Aryl dialkyl phosphate ⇌ H+ + Phenol + Dialkyl phosphate  (cytosol)
   KEGG R03979; MetaNetX MNXR108565

Subsystem: chlorpyrifos degradation